Pathway: Viral life cycle - HIV-1 - Desulfurococcus amylolyticus DSM 16532
KEGG pathway dfd03250
Organism: Desulfurococcus amylolyticus DSM 16532 (Prokaryotes > Archaea > Thermoproteota > Desulfurococcus)
Genes are placed on KEGG's reference pathway by orthology. The organism may not use every step.
Class: Genetic Information Processing > Information processing in viruses

## Genes
- Desfe_0707: metal dependent phosphohydrolase [K22544; EC 3.1.5.-]
- Desfe_1440: DNA-directed RNA polymerase, subunit E'' [K15171]
- Desfe_1220: LSU ribosomal protein L24A [K15172]
